ROS detoxification in Escherichia coli KTE10
Subsystem of AGORA2 Escherichia coli KTE10, a genome-scale metabolic model of Escherichia coli KTE10, version 2.01. It holds 3 reactions and 10 genes.

1. Superoxide Dismutase, EC 1.15.1.1
   2 H+ + 2 superoxide -> Hydrogen peroxide + O2  (cytosol)
   Genes: WCM_RS17100 or (WP_000007283.1 or WCM_RS05630) or WCM_RS05680 or WP_001297064.1 or WP_001296937.1

2. hydrogen peroxide reductase (thioredoxin), EC 1.11.1.7
   Hydrogen peroxide + Reduced thioredoxin -> 2 H2O + Oxidized thioredoxin  (cytosol)
   Genes: WCM_RS17655 or WCM_RS12815

3. Hydrogen-Peroxide:Hydrogen-Peroxide Oxidoreductase Ec:1.11.1.6
   2 Hydrogen peroxide -> 2 H2O + O2  (cytosol)
   Genes: (WCM_RS16715 or WCM_RS05255) or (WCM_RS16715 or WCM_RS05255)

Genes: WCM_RS17100, WP_000007283.1, WCM_RS05630, WCM_RS05680, WP_001297064.1, WP_001296937.1, WCM_RS17655, WCM_RS12815, WCM_RS16715, WCM_RS05255